bsubtilis (hollowjellyfish0405/GEM-Analysis-gapseq-AlphaGEM-Zebrafish): glutathione-mediated detoxification II
Organism: an organism or community that the file does not name
8 reactions and 6 genes.

- H2O + GSH -> L-Glutamate + Cys-Gly in the cytosol. glutathione gamma-glutamylaminopeptidase (EC 3.4.19.13), encoded by sp_O05218_O05218 or sp_P54422_P54422.
- H2O + L-Cysteine -> H+ + Pyruvate + NH3 + H2S in the cytosol. L-Cysteine hydrogen-sulfide-lyase (deaminating; pyruvate-forming) (EC 4.4.1.1, 4.2.1.15), encoded by sp_O05394_O05394 or sp_O31631_O31631 or sp_O31632_O31632 or sp_Q08432_Q08432.
- H2O + L-Cystine <-> Pyruvate + NH3 + Thiocysteine in the cytosol. L-Cystine L-Cysteine-lyase (deaminating) (EC 4.4.1.1, 4.2.1.15), encoded by sp_O05394_O05394 or sp_O31631_O31631 or sp_O31632_O31632 or sp_Q08432_Q08432.
- H2O + Cystathionine -> Pyruvate + NH3 + Homocysteine in the cytosol. Cystathionine L-homocysteine-lyase (deaminating) (EC 4.4.1.13, 4.4.1.6, 4.4.1.8), encoded by sp_O05394_O05394 or sp_O31631_O31631 or sp_O31632_O31632 or sp_Q08432_Q08432.
- H2O + Selenocystathionine -> Pyruvate + NH3 + Selenohomocysteine in the cytosol. Selenocystathionine L-homocysteine-lyase (deaminating) (EC 4.4.1.13, 4.4.1.6, 4.4.1.8), encoded by sp_O05394_O05394 or sp_O31631_O31631 or sp_O31632_O31632 or sp_Q08432_Q08432.
- H2O + H+ + S-Alkyl-L-cysteine -> Pyruvate + NH3 + Alkyl thiol in the cytosol. S-Alkyl-L-cysteine alkylthiol-lyase (deaminating) (EC 4.4.1.13, 4.4.1.6, 4.4.1.8), encoded by sp_O05394_O05394 or sp_O31631_O31631 or sp_O31632_O31632 or sp_Q08432_Q08432.
- H2O + H+ + S-Aryl-L-cysteine -> Pyruvate + NH3 + RSH in the cytosol. RS-CH2-CH(NH3+)COO- thiol-lyase (deaminating) (EC 4.4.1.13, 4.4.1.6, 4.4.1.8), encoded by sp_O05394_O05394 or sp_O31631_O31631 or sp_O31632_O31632 or sp_Q08432_Q08432.
- H2O + (2R)-2-azaniumyl-4-{[(2R)-2-azaniumyl-2-carboxylatoethyl]sulfanyl}butanoate -> Pyruvate + NH3 + Homocysteine in the cytosol. L-cystathionine L-homocysteine-lyase (deaminating; pyruvate-forming) (EC 4.4.1.13, 4.4.1.6, 4.4.1.8), encoded by sp_O05394_O05394 or sp_O31631_O31631 or sp_O31632_O31632 or sp_Q08432_Q08432.

Genes: sp_O05218_O05218, sp_P54422_P54422, sp_O05394_O05394, sp_O31631_O31631, sp_O31632_O31632, sp_Q08432_Q08432